# Cardiolipin Biosynthesis CL(14:0/14:0/15:0/a-17:0) (SMP0273218)

Organism: Mus musculus
Category: Metabolite Pathway / Metabolic

## Description
Cardiolipin (CL) is an important component of the inner mitochondrial membrane where it constitutes about 20% of the total lipid composition. It is essential for the optimal function of numerous enzymes that are involved in mitochondrial energy metabolism (Wikipedia). Cardiolipin biosynthesis occurs mainly in the mitochondria, but there also exists an alternative synthesis route for CDP-diacylglycerol that takes place in the endoplasmic reticulum. This second route may supplement this pathway. All membrane-localized enzymes are coloured dark green in the image. First, dihydroxyacetone phosphate (or glycerone phosphate) from glycolysis is used by the cytosolic enzyme glycerol-3-phosphate dehydrogenase [NAD(+)] to synthesize sn-glycerol 3-phosphate. Second, the mitochondrial outer membrane enzyme glycerol-3-phosphate acyltransferase esterifies an acyl-group to the sn-1 position of sn-glycerol 3-phosphate to form 1-acyl-sn-glycerol 3-phosphate (lysophosphatidic acid or LPA). Third, the enzyme 1-acyl-sn-glycerol-3-phosphate acyltransferase converts LPA into phosphatidic acid (PA or 1,2-diacyl-sn-glycerol 3-phosphate) by esterifying an acyl-group to the sn-2 position of the glycerol backbone. PA is then transferred to the inner mitochondrial membrane to continue cardiolipin synthesis. Fourth, magnesium-dependent phosphatidate cytidylyltransferase catalyzes the conversion of PA into CDP-diacylglycerol. Fifth, CDP-diacylglycerol--glycerol-3-phosphate 3-phosphatidyltransferase synthesizes phosphatidylglycerophosphate (PGP). Sixth, phosphatidylglycerophosphatase and protein-tyrosine phosphatase dephosphorylates PGP to form phosphatidylglycerol (PG). Last, cardiolipin synthase catalyzes the synthesis of cardiolipin by transferring a phosphatidyl group from a second CDP-diacylglycerol to PG. It requires a divalent metal cation cofactor.

## References
PMID 3027100, PMID 3755721, PMID 3015943, PMID 1721057, PMID 16682971, PMID 16141072